2702.456 (emmamglass/bacterialvaginosis_interactions): Glycerolipid metabolism
Organism: Gardnerella vaginalis
4 reactions and 6 genes.
The model file names no subsystems; reactions are grouped by the subsystem or pathway that their identifiers have in BiGG, VMH, KEGG or MetaCyc, so a group may be only a fragment of its pathway.
The model names genes by KEGG entries, such as ehl:EHLA_0222. These are probably homologs, not this organism's own genes.

1. Phosphatidylglycerol:Membrane-Derived-Oligosaccharide-D-Glucose Glycerophosphotransferase, EC 2.7.8.20
   Phosphatidylglycerol + Diglucosyl-diacylglycerol <=> Glycerophosphoglycoglycerolipid + 1,2-Diacyl-sn-glycerol  (cytosol)
   Genes: ehl:EHLA_0222

2. ATP:1,2-diacylglycerol 3-phosphotransferase, EC 2.7.1.107
   ATP + 1,2-Diacyl-sn-glycerol <=> 1,2-diacyl-sn-glycerol 3-phosphate + ADP + H+  (cytosol)
   Genes: bado:BBMN23_0398 or apr:Apre_0330

3. UDPglucose:1,2-diacylglycerol 3-D-glucosyltransferase, EC 2.4.1.157, 2.4.1.336
   UDP-glucose + 1,2-Diacyl-sn-glycerol <=> Glcbeta1->3acyl2Gro + UDP  (cytosol)
   Genes: gvg:HMPREF0421_20434

4. Sn-Glycerol-3-Phosphate Phosphohydrolase, EC 3.1.3.21
   Glycerol-3-phosphate + H2O => Glycerol + Phosphate  (cytosol)
   Genes: gva:HMPREF0424_0678 or gom:D7316_01316

Genes: ehl:EHLA_0222, bado:BBMN23_0398, apr:Apre_0330, gva:HMPREF0424_0678, gom:D7316_01316, gvg:HMPREF0421_20434